# Metabolic pathways - Skermanella mucosa (part 4 of 10)
KEGG pathway smuc01100
Organism: Skermanella mucosa (Prokaryotes > Bacteria > Alphaproteobacteria > Skermanella)
Projected from a reference pathway through KEGG orthologs, so not all of it need apply to this organism.

Lipoic acid biosynthesis, plants and bacteria, octanoyl-ACP => dihydrolipoyl-E2/H (module M00881, complete in this genome)
(4) [Glycine cleavage system H]-N6-octanoyl-L-lysine <=> Dihydrolipoylprotein. [Glycine cleavage system H]-N6-octanoyl-L-lysine + [Fe-S] cluster scaffold protein carrying a [4Fe-4S]2+ cluster + 2 S-Adenosyl-L-methionine + 2 Reduced [2Fe-2S] ferredoxin + 8 H+ <=> Dihydrolipoylprotein + [Fe-S] cluster scaffold protein + 2 Hydrogen sulfide + 4 Fe2+ + 2 L-Methionine + 2 5'-Deoxyadenosine + 2 Oxidized [2Fe-2S] ferredoxin (R12424, EC 2.8.1.8). Catalysed by lipoyl synthase: lipA.

Guanine ribonucleotide degradation, GMP => Urate (module M00959, complete in this genome)
(1) GMP <=> Guanosine. GMP + H2O <=> Guanosine + Orthophosphate (R01227, EC 3.1.3.5). Catalysed by 5'-nucleotidase: JL100_015235; 5'/3'-nucleotidase: surE, JL100_030520; 5'-nucleotidase / UDP-sugar diphosphatase: JL100_023415.
(2) Guanosine <=> Guanine. Guanosine + Orthophosphate <=> Guanine + alpha-D-Ribose 1-phosphate (R02147, EC 2.4.2.1). Catalysed by purine-nucleoside phosphorylase: JL100_002230; purine-nucleoside/S-methyl-5'-thioadenosine phosphorylase / adenosine deaminase: pgeF.
(3) Guanine <=> Xanthine. Guanine + H2O <=> Xanthine + Ammonia (R01676, EC 3.5.4.3). Catalysed by guanine deaminase: guaD (JL100_014950).
(4) Xanthine <=> Urate. Reaction R02103 (JL100_008805, JL100_022705, JL100_008800, JL100_022700, xdhA, xdhB, JL100_008795, JL100_022695), as in step 7 of module M00958.

Serine biosynthesis, glycerate-3P => serine (module M00020, complete in this genome)
(1) 3-Phospho-D-glycerate <=> 3-Phosphonooxypyruvate. 3-Phospho-D-glycerate + NAD+ <=> 3-Phosphonooxypyruvate + NADH + H+ (R01513, EC 1.1.1.95). Catalysed by D-3-phosphoglycerate dehydrogenase / 2-oxoglutarate reductase: JL100_005710, JL100_007785, serA (JL100_010870), serA (JL100_014870).
(2) 3-Phosphonooxypyruvate <=> O-Phospho-L-serine. O-Phospho-L-serine + 2-Oxoglutarate <=> 3-Phosphonooxypyruvate + L-Glutamate (R04173, EC 2.6.1.52). Catalysed by phosphoserine aminotransferase: JL100_010865.
(3) O-Phospho-L-serine <=> L-Serine. O-Phospho-L-serine + H2O <=> L-Serine + Orthophosphate (R00582, EC 3.1.3.3). Catalysed by phosphoserine phosphatase: serB (JL100_003985).

Proline biosynthesis, glutamate => proline (module M00015, complete in this genome)
(1) L-Glutamate <=> L-Glutamyl 5-phosphate. ATP + L-Glutamate <=> ADP + L-Glutamyl 5-phosphate (R00239, EC 2.7.2.11). Catalysed by glutamate 5-kinase: proB (JL100_023095).
(2) L-Glutamyl 5-phosphate <=> L-Glutamate 5-semialdehyde. L-Glutamate 5-semialdehyde + Orthophosphate + NADP+ <=> L-Glutamyl 5-phosphate + NADPH + H+ (R03313, EC 1.2.1.41). Catalysed by glutamate-5-semialdehyde dehydrogenase: JL100_023105.
(3) L-Glutamate 5-semialdehyde <=> (S)-1-Pyrroline-5-carboxylate. L-Glutamate 5-semialdehyde <=> (S)-1-Pyrroline-5-carboxylate + H2O (R03314). Non-enzymatic.
(4) (S)-1-Pyrroline-5-carboxylate <=> L-Proline. L-Proline + NADP+ <=> (S)-1-Pyrroline-5-carboxylate + NADPH + H+ (R01251, EC 1.5.1.2). Catalysed by pyrroline-5-carboxylate reductase: proC (JL100_004485).

Propanoyl-CoA metabolism, propanoyl-CoA => succinyl-CoA (module M00741, complete in this genome)
(1) Propanoyl-CoA <=> (S)-Methylmalonyl-CoA. ATP + Propanoyl-CoA + HCO3- <=> ADP + Orthophosphate + (S)-Methylmalonyl-CoA (R01859, EC 6.4.1.3). Catalysed by propionyl-CoA carboxylase alpha subunit: JL100_011455; propionyl-CoA carboxylase beta subunit: JL100_011450.
(2) (S)-Methylmalonyl-CoA <=> (R)-Methylmalonyl-CoA. (R)-Methylmalonyl-CoA <=> (S)-Methylmalonyl-CoA (R02765, EC 5.1.99.1). Catalysed by methylmalonyl-CoA/ethylmalonyl-CoA epimerase: mce (JL100_014575).
(3) (R)-Methylmalonyl-CoA <=> Succinyl-CoA (R00833, EC 5.4.99.2). Catalysed by methylmalonyl-CoA mutase: scpA (JL100_011465); methylmalonyl-CoA mutase, N-terminal domain: JL100_004270; methylmalonyl-CoA mutase, C-terminal domain: JL100_004275.

UDP-Glc biosynthesis, Glc => UDP-Glc (module M00549, complete in this genome)
(1) alpha-D-Glucose <=> alpha-D-Glucose 6-phosphate. Reaction R01786 (JL100_022685), as in step 1 of module M00001.
(2) alpha-D-Glucose 6-phosphate <=> D-Glucose 1-phosphate. D-Glucose 1-phosphate <=> alpha-D-Glucose 6-phosphate (R00959, EC 5.4.2.2). Catalysed by phosphoglucomutase: JL100_021535.
(3) D-Glucose 1-phosphate <=> UDP-glucose. UTP + D-Glucose 1-phosphate <=> Diphosphate + UDP-glucose (R00289, EC 2.7.7.9). Catalysed by UTP--glucose-1-phosphate uridylyltransferase: galU (JL100_019820).

Betaine biosynthesis, choline => betaine (module M00555, complete in this genome)
(1) Choline <=> Betaine aldehyde. Choline + Acceptor <=> Betaine aldehyde + Reduced acceptor (R01025, EC 1.1.99.1). Catalysed by choline dehydrogenase: betA (JL100_026710).
(2) Betaine aldehyde <=> Betaine. Betaine aldehyde + NAD+ + H2O <=> Betaine + NADH + 2 H+ (R02565, EC 1.2.1.8). Catalysed by betaine-aldehyde dehydrogenase: betB (JL100_026715). Alternatively: Betaine aldehyde + NADP+ + H2O <=> Betaine + NADPH + 2 H+ (R02566, EC 1.2.1.8). Catalysed by betaine-aldehyde dehydrogenase: betB.

Assimilatory nitrate reduction, nitrate => ammonia (module M00531, complete in this genome)
(1) Nitrate <=> Nitrite. Reaction R00798 (JL100_015440, narH, JL100_019920, narI, napA, JL100_027565), as in step 1 of module M00529.
(2) Nitrite <=> Ammonia. Ammonia + 3 NAD+ + 2 H2O <=> Nitrite + 3 NADH + 3 H+ (R00787, EC 1.7.1.4). Catalysed by nitrite reductase [NAD(P)H] small subunit: nirD (JL100_019915); nitrite reductase [NAD(P)H] large subunit: nirB (JL100_019910). Alternatively: Ammonia + 3 NADP+ + 2 H2O <=> Nitrite + 3 NADPH + 3 H+ (R00789, EC 1.7.1.4). Catalysed by nitrite reductase [NAD(P)H] small subunit: nirD; nitrite reductase [NAD(P)H] large subunit: nirB.

Phosphatidylcholine (PC) biosynthesis, PE => PC (module M00091, complete in this genome)
(1) Phosphatidylethanolamine <=> Phosphatidyl-N-methylethanolamine. S-Adenosyl-L-methionine + Phosphatidylethanolamine <=> S-Adenosyl-L-homocysteine + Phosphatidyl-N-methylethanolamine (R02056, EC 2.1.1.17). Catalysed by phosphatidylethanolamine/phosphatidyl-N-methylethanolamine N-methyltransferase: JL100_000105.
(2) Phosphatidyl-N-methylethanolamine <=> Phosphatidyl-N-dimethylethanolamine. S-Adenosyl-L-methionine + Phosphatidyl-N-methylethanolamine <=> S-Adenosyl-L-homocysteine + Phosphatidyl-N-dimethylethanolamine (R03424, EC 2.1.1.71). Catalysed by phosphatidylethanolamine/phosphatidyl-N-methylethanolamine N-methyltransferase: JL100_000105.
(3) Phosphatidyl-N-dimethylethanolamine <=> Phosphatidylcholine. S-Adenosyl-L-methionine + Phosphatidyl-N-dimethylethanolamine <=> S-Adenosyl-L-homocysteine + Phosphatidylcholine (R01320, EC 2.1.1.71). Catalysed by phosphatidylethanolamine/phosphatidyl-N-methylethanolamine N-methyltransferase: JL100_000105.

Phosphatidylethanolamine (PE) biosynthesis, PA => PS => PE (module M00093, complete in this genome)
(1) Phosphatidate <=> CDP-diacylglycerol. CTP + Phosphatidate <=> Diphosphate + CDP-diacylglycerol (R01799, EC 2.7.7.41). Catalysed by phosphatidate cytidylyltransferase: JL100_014500.
(2) CDP-diacylglycerol <=> Phosphatidylserine. CDP-diacylglycerol + L-Serine <=> CMP + Phosphatidylserine (R01800, EC 2.7.8.8). Catalysed by CDP-diacylglycerol---serine O-phosphatidyltransferase: pssA (JL100_024280).
(3) Phosphatidylserine <=> Phosphatidylethanolamine. Phosphatidylserine <=> Phosphatidylethanolamine + CO2 (R02055, EC 4.1.1.65). Catalysed by phosphatidylserine decarboxylase: JL100_024285.

Arginine biosynthesis, ornithine => arginine (module M00844, complete in this genome)
(1) Carbamoyl phosphate + L-Ornithine <=> L-Citrulline. Carbamoyl phosphate + L-Ornithine <=> Orthophosphate + L-Citrulline (R01398, EC 2.1.3.3). Catalysed by ornithine carbamoyltransferase: argF (JL100_023495).
(2) L-Citrulline + L-Aspartate <=> N-(L-Arginino)succinate. ATP + L-Citrulline + L-Aspartate <=> AMP + Diphosphate + N-(L-Arginino)succinate (R01954, EC 6.3.4.5). Catalysed by argininosuccinate synthase: JL100_001575.
(3) N-(L-Arginino)succinate <=> L-Arginine + Fumarate. N-(L-Arginino)succinate <=> Fumarate + L-Arginine (R01086, EC 4.3.2.1). Catalysed by argininosuccinate lyase: argH (JL100_016635).

GDP-Man biosynthesis, Fru-6P => GDP-Man (module M01000, complete in this genome)
(1) D-Fructose 6-phosphate <=> D-Mannose 6-phosphate. D-Mannose 6-phosphate <=> D-Fructose 6-phosphate (R00772, EC 5.3.1.8). Catalysed by mannose-1-phosphate guanylyltransferase / mannose-6-phosphate isomerase: JL100_002615.
(2) D-Mannose 6-phosphate <=> D-Mannose 1-phosphate (R01818, EC 5.4.2.8). Catalysed by phosphomannomutase: JL100_019810.
(3) D-Mannose 1-phosphate <=> GDP-mannose. GTP + D-Mannose 1-phosphate <=> Diphosphate + GDP-mannose (R00885, EC 2.7.7.13). Catalysed by mannose-1-phosphate guanylyltransferase / mannose-6-phosphate isomerase: JL100_002615.

GDP-D-Rha biosynthesis, GDP-Man => GDP-D-Rha (module M01018, complete in this genome)
(1) GDP-mannose <=> GDP-4-dehydro-6-deoxy-D-mannose. GDP-mannose <=> GDP-4-dehydro-6-deoxy-D-mannose + H2O (R00888, EC 4.2.1.47). Catalysed by GDPmannose 4,6-dehydratase: gmd (JL100_003190).
(2) GDP-4-dehydro-6-deoxy-D-mannose <=> GDP-6-deoxy-D-mannose. GDP-6-deoxy-D-mannose + NAD+ <=> GDP-4-dehydro-6-deoxy-D-mannose + NADH + H+ (R03397, EC 1.1.1.281). Catalysed by GDP-4-dehydro-6-deoxy-D-mannose reductase: JL100_003195. Alternatively: GDP-6-deoxy-D-mannose + NADP+ <=> GDP-4-dehydro-6-deoxy-D-mannose + NADPH + H+ (R03399, EC 1.1.1.281). Catalysed by GDP-4-dehydro-6-deoxy-D-mannose reductase: JL100_003195.

Cysteine biosynthesis, serine => cysteine (module M00021, complete in this genome)
(1) L-Serine <=> O-Acetyl-L-serine. L-Serine + Acetyl-CoA <=> O-Acetyl-L-serine + CoA (R00586, EC 2.3.1.30). Catalysed by serine O-acetyltransferase: cysE (JL100_017905), cysE (JL100_026430).
(2) O-Acetyl-L-serine + Hydrogen sulfide <=> L-Cysteine. O-Acetyl-L-serine + Hydrogen sulfide <=> L-Cysteine + Acetate (R00897, EC 2.5.1.47). Catalysed by cysteine synthase: JL100_012025, cysK (JL100_029810), JL100_032530.

Polyamine biosynthesis, arginine => ornithine => putrescine (module M00134, complete in this genome)
(1) L-Arginine <=> L-Ornithine. L-Arginine + H2O <=> L-Ornithine + Urea (R00551, EC 3.5.3.1). Catalysed by arginase: rocF (JL100_033370).
(2) L-Ornithine <=> Putrescine. L-Ornithine <=> Putrescine + CO2 (R00670, EC 4.1.1.17). Catalysed by ornithine decarboxylase: JL100_008530, JL100_011990, JL100_026230.

Glutathione biosynthesis, glutamate => glutathione (module M00118, complete in this genome)
(1) L-Glutamate <=> gamma-L-Glutamyl-L-cysteine. ATP + L-Glutamate + L-Cysteine <=> ADP + Orthophosphate + gamma-L-Glutamyl-L-cysteine (R00894, EC 6.3.2.2). Catalysed by glutamate---cysteine ligase: JL100_020330; glutamate---cysteine ligase / carboxylate-amine ligase: JL100_023310.
(2) gamma-L-Glutamyl-L-cysteine <=> Glutathione. ATP + gamma-L-Glutamyl-L-cysteine + Glycine <=> ADP + Orthophosphate + Glutathione (R00497, EC 6.3.2.3). Catalysed by glutathione synthase: gshB (JL100_029060).

CAM (Crassulacean acid metabolism), light (module M00169, complete in this genome)
(1) (S)-Malate <=> Pyruvate + CO2. (S)-Malate + NADP+ <=> Pyruvate + CO2 + NADPH + H+ (R00216, EC 1.1.1.40). Catalysed by malate dehydrogenase (oxaloacetate-decarboxylating)(NADP+): JL100_005995, JL100_029755, JL100_032175.
(2) Pyruvate <=> Phosphoenolpyruvate. ATP + Pyruvate + Orthophosphate <=> AMP + Phosphoenolpyruvate + Diphosphate (R00206, EC 2.7.9.1). Catalysed by pyruvate, orthophosphate dikinase: ppdK (JL100_002650), JL100_033475.

Proline degradation, proline => glutamate (module M00970, complete in this genome)
(1) L-Proline <=> (S)-1-Pyrroline-5-carboxylate. L-Proline + Quinone <=> (S)-1-Pyrroline-5-carboxylate + Hydroquinone (R01253, EC 1.5.5.2). Catalysed by RHH-type transcriptional regulator, proline utilization regulon repressor / proline dehydrogenase / delta 1-pyrroline-5-carboxylate dehydrogenase: putA (JL100_029145).
(2) (S)-1-Pyrroline-5-carboxylate <=> L-Glutamate 5-semialdehyde. L-Glutamate 5-semialdehyde <=> (S)-1-Pyrroline-5-carboxylate + H2O (R03314). Non-enzymatic.
(3) L-Glutamate 5-semialdehyde <=> L-Glutamate. L-Glutamate 5-semialdehyde + NADP+ + H2O <=> L-Glutamate + NADPH + H+ (R13148, EC 1.2.1.88). Catalysed by RHH-type transcriptional regulator, proline utilization regulon repressor / proline dehydrogenase / delta 1-pyrroline-5-carboxylate dehydrogenase: putA.

UDP-GlcA/GalA biosynthesis, UDP-Glc => UDP-GlcA => UDP-GalA (module M00999, complete in this genome)
(1) UDP-glucose <=> UDP-glucuronate. UDP-glucose + H2O + 2 NAD+ <=> UDP-glucuronate + 2 NADH + 2 H+ (R00286, EC 1.1.1.22). Catalysed by UDPglucose 6-dehydrogenase: JL100_019815.
(2) UDP-glucuronate <=> UDP-D-galacturonate (R01385, EC 5.1.3.6). Catalysed by UDP-glucuronate 4-epimerase: JL100_003145.

UDP-ManNAcA biosynthesis, UDP-GlcNAc => UDP-ManNAcA (module M01014, complete in this genome)
(1) UDP-N-acetyl-alpha-D-glucosamine <=> UDP-N-acetyl-D-mannosamine (R00420, EC 5.1.3.14). Catalysed by UDP-N-acetylglucosamine 2-epimerase (non-hydrolysing): wecB (JL100_004870).
(2) UDP-N-acetyl-D-mannosamine <=> UDP-N-acetyl-D-mannosaminouronate. UDP-N-acetyl-D-mannosamine + 2 NAD+ + H2O <=> UDP-N-acetyl-D-mannosaminouronate + 2 NADH + 2 H+ (R03317, EC 1.1.1.336). Catalysed by UDP-N-acetyl-D-mannosaminuronic acid dehydrogenase: wecC (JL100_004875), JL100_024640.

UDP-Galf biosynthesis, UDP-Glc => UDP-Galf (module M01004, complete in this genome)
(1) UDP-glucose <=> UDP-alpha-D-galactose (R00291, EC 5.1.3.2). Catalysed by UDP-glucose 4-epimerase: JL100_005695, galE (JL100_006635), galE (JL100_009310).
(2) UDP-alpha-D-galactose <=> UDP-alpha-D-galactofuranose (R00505, EC 5.4.99.9). Catalysed by UDP-galactopyranose mutase: glf (JL100_033510).

3-Hydroxypropionate bi-cycle (module M00376, partly present)
(1) Acetyl-CoA <=> Malonyl-CoA. Reaction R00742 (accC, JL100_003380, accD, accB), as in step 1 of module M00082.
(2) Malonyl-CoA <=> 3-Oxopropanoate. Reaction R00740. No gene is listed for this step.
(3) 3-Oxopropanoate <=> 3-Hydroxypropanoate. 3-Hydroxypropanoate + NADP+ <=> 3-Oxopropanoate + NADPH + H+ (R09289, EC 1.1.1.-). Catalysed by 3-hydroxy acid dehydrogenase / malonic semialdehyde reductase: JL100_012160.
(4) 3-Hydroxypropanoate <=> 3-Hydroxypropionyl-CoA. Reaction R09286. No gene is listed for this step.
(5) 3-Hydroxypropionyl-CoA <=> Propenoyl-CoA. 3-Hydroxypropionyl-CoA <=> Propenoyl-CoA + H2O (R03045, EC 4.2.1.17). Catalysed by enoyl-CoA hydratase: JL100_029870.
(6) Propenoyl-CoA <=> Propanoyl-CoA. Propanoyl-CoA + NADP+ <=> Propenoyl-CoA + NADPH + H+ (R00919, EC 1.3.1.-). Catalysed by acrylyl-CoA reductase (NADPH): JL100_028140, JL100_030025.
(7) Propanoyl-CoA <=> (S)-Methylmalonyl-CoA. Reaction R01859 (JL100_011455, JL100_011450), as in step 1 of module M00741.
(8) (S)-Methylmalonyl-CoA <=> (R)-Methylmalonyl-CoA. Reaction R02765 (mce), as in step 2 of module M00741.
(9) (R)-Methylmalonyl-CoA <=> Succinyl-CoA. Reaction R00833 (scpA, JL100_004270, JL100_004275), as in step 3 of module M00741.
(10) Succinyl-CoA <=> Succinate. Reaction R00406. No gene is listed for this step.
(11) Succinate <=> Fumarate. Reaction R02164 (sdhA, JL100_011200, sdhC, sdhD), as in step 8 of module M00009.
(12) Fumarate <=> (S)-Malate. Reaction R01082 (JL100_035235, fumC), as in step 9 of module M00009.
(13) (S)-Malate <=> L-Malyl-CoA. Reaction R00406. No gene is listed for this step.
(14) L-Malyl-CoA <=> Acetyl-CoA + Glyoxylate. Reaction R00473 (JL100_003365), as in step 5 of module M00012.
(15) From the product of step 6: Propanoyl-CoA <=> L-erythro-3-Methylmalyl-CoA. Propanoyl-CoA + Glyoxylate <=> L-erythro-3-Methylmalyl-CoA (R00934, EC 4.1.3.24). Catalysed by malyl-CoA/(S)-citramalyl-CoA lyase: JL100_003365.
(16) L-erythro-3-Methylmalyl-CoA <=> 2-Methylfumaryl-CoA. L-erythro-3-Methylmalyl-CoA <=> 2-Methylfumaryl-CoA + H2O (R05076, EC 4.2.1.148). Catalysed by 2-methylfumaryl-CoA hydratase: JL100_004090.
(17) 2-Methylfumaryl-CoA <=> 3-Methylfumaryl-CoA. Reaction R09283. No gene is listed for this step.
(18) 3-Methylfumaryl-CoA <=> (3S)-Citramalyl-CoA. 3-Methylfumaryl-CoA + H2O <=> (3S)-Citramalyl-CoA (R09282, EC 4.2.1.153). Catalysed by 3-methylfumaryl-CoA hydratase: JL100_022620.
(19) (3S)-Citramalyl-CoA <=> Acetyl-CoA + Pyruvate (R00237, EC 4.1.3.25). Catalysed by malyl-CoA/(S)-citramalyl-CoA lyase: JL100_003365; (S)-citramalyl-CoA lyase: JL100_031220.

Ethylmalonyl pathway (module M00373, partly present)
(1) Acetyl-CoA <=> Acetoacetyl-CoA. Reaction R00238 (JL100_001210, JL100_011830, bktB, JL100_032160, JL100_034580, JL100_003550), as in step 28 of module M00087.
(2) Acetoacetyl-CoA <=> (R)-3-Hydroxybutanoyl-CoA. (R)-3-Hydroxybutanoyl-CoA + NADP+ <=> Acetoacetyl-CoA + NADPH + H+ (R01977, EC 1.1.1.36). Catalysed by acetoacetyl-CoA reductase: phbB (JL100_011835), phbB (JL100_032155).
(3) (R)-3-Hydroxybutanoyl-CoA <=> Crotonoyl-CoA. (R)-3-Hydroxybutanoyl-CoA <=> Crotonoyl-CoA + H2O (R03027, EC 4.2.1.55). Catalysed by 3-hydroxybutyryl-CoA dehydratase: JL100_020800.
(4) Crotonoyl-CoA <=> (2S)-Ethylmalonyl-CoA. (2S)-Ethylmalonyl-CoA + NADP+ <=> Crotonoyl-CoA + CO2 + NADPH + H+ (R09291, EC 1.3.1.85). Catalysed by crotonyl-CoA carboxylase/reductase: ccrA (JL100_016570).
(5) (2S)-Ethylmalonyl-CoA <=> (2R)-Ethylmalonyl-CoA (R09979, EC 5.1.99.1). Catalysed by methylmalonyl-CoA/ethylmalonyl-CoA epimerase: mce.
(6) (2R)-Ethylmalonyl-CoA <=> (2S)-Methylsuccinyl-CoA (R09292, EC 5.4.99.63). Catalysed by ethylmalonyl-CoA mutase: JL100_016565.
(7) (2S)-Methylsuccinyl-CoA <=> 2-Methylfumaryl-CoA. (2S)-Methylsuccinyl-CoA + Electron-transferring flavoprotein <=> 2-Methylfumaryl-CoA + Reduced electron-transferring flavoprotein (R09293, EC 1.3.8.12). Catalysed by (2S)-methylsuccinyl-CoA dehydrogenase: JL100_016580.
(8) 2-Methylfumaryl-CoA <=> L-erythro-3-Methylmalyl-CoA. Reaction R05076 (JL100_004090), as in step 16 of module M00376.
(9) L-erythro-3-Methylmalyl-CoA <=> Propanoyl-CoA + Glyoxylate. Reaction R00934 (JL100_003365), as in step 15 of module M00376.
(10) Glyoxylate <=> L-Malyl-CoA. Reaction R00473 (JL100_003365), as in step 5 of module M00012.
(11) L-Malyl-CoA <=> (S)-Malate. Reaction R10612. No gene is listed for this step.
(12) From the product of step 9: Propanoyl-CoA <=> (S)-Methylmalonyl-CoA. Reaction R01859 (JL100_011455, JL100_011450), as in step 1 of module M00741.
(13) (S)-Methylmalonyl-CoA <=> (R)-Methylmalonyl-CoA. Reaction R02765 (mce), as in step 2 of module M00741.
(14) (R)-Methylmalonyl-CoA <=> Succinyl-CoA. Reaction R00833 (scpA, JL100_004270, JL100_004275), as in step 3 of module M00741.

Reductive citrate cycle (Arnon-Buchanan cycle) (module M00173, partly present)
(1) Acetyl-CoA <=> Pyruvate. Reaction R01196 (nifJ), as in the alternative to steps 1-3 of module M00307. Alternatively: Reaction R10866 (nifJ), as in the alternative to steps 1-3 of module M00307.
(2) Pyruvate <=> Phosphoenolpyruvate. ATP + Pyruvate + H2O <=> AMP + Phosphoenolpyruvate + Orthophosphate (R00199, EC 2.7.9.2). Catalysed by pyruvate, water dikinase: ppsA (JL100_013625). Alternatively: Reaction R00206 (ppdK, JL100_033475), as in step 2 of module M00169.
(3) Phosphoenolpyruvate <=> Oxaloacetate. Orthophosphate + Oxaloacetate <=> H2O + Phosphoenolpyruvate + CO2 (R00345, EC 4.1.1.31). Catalysed by phosphoenolpyruvate carboxylase: JL100_021150, ppc (JL100_033250).
  Alternative to steps 2-3: Pyruvate <=> Oxaloacetate. ATP + Pyruvate + HCO3- <=> ADP + Orthophosphate + Oxaloacetate (R00344, EC 6.4.1.1). Catalysed by pyruvate carboxylase: pyc (JL100_032450).
(4) Oxaloacetate <=> (S)-Malate. Reaction R00342 (mdh), as in step 10 of module M00009.
(5) (S)-Malate <=> Fumarate. Reaction R01082 (JL100_035235, fumC), as in step 9 of module M00009.
(6) Fumarate <=> Succinate. Reaction R02164 (sdhA, JL100_011200, sdhC, sdhD), as in step 8 of module M00009.
(7) Succinate <=> Succinyl-CoA. Reaction R00405 (sucD, sucC), as in step 7 of module M00009.
(8) Succinyl-CoA <=> 2-Oxoglutarate. Reaction R01197. No gene is listed for this step.
(9) 2-Oxoglutarate <=> Isocitrate. Reaction R00267 (JL100_024305), as in step 3 of module M00009.
(10) Isocitrate <=> cis-Aconitate. Reaction R01900 (acnA, acnB), as in step 2 of module M00009.
(11) cis-Aconitate <=> Citrate. Reaction R01325 (acnA, acnB), as in step 2 of module M00009.
(12) Citrate <=> (3S)-Citryl-CoA. Reaction R01322. No gene is listed for this step.
(13) (3S)-Citryl-CoA <=> Oxaloacetate + Acetyl-CoA. Reaction R00354. No gene is listed for this step.

Tetrahydrofolate biosynthesis, GTP => THF (module M00126, partly present)
(1) GTP <=> Formamidopyrimidine nucleoside triphosphate. Reaction R00428 (folE), as in step 1 of module M00988.
(2) Formamidopyrimidine nucleoside triphosphate <=> 2,5-Diaminopyrimidine nucleoside triphosphate. Reaction R05046 (folE), as in step 2 of module M00988.
(3) 2,5-Diaminopyrimidine nucleoside triphosphate <=> 2,5-Diamino-6-(5'-triphosphoryl-3',4'-trihydroxy-2'-oxopentyl)-amino-4-oxopyrimidine. Reaction R05048 (folE), as in step 3 of module M00988.
(4) 2,5-Diamino-6-(5'-triphosphoryl-3',4'-trihydroxy-2'-oxopentyl)-amino-4-oxopyrimidine <=> 7,8-Dihydroneopterin 3'-triphosphate. Reaction R04639 (folE), as in step 4 of module M00988.
(5) 7,8-Dihydroneopterin 3'-triphosphate <=> Dihydroneopterin phosphate. Reaction R04638. No gene is listed for this step.
(6) Dihydroneopterin phosphate <=> 7,8-Dihydroneopterin. Reaction R04621. No gene is listed for this step.
  Alternative to steps 5-6: 7,8-Dihydroneopterin 3'-triphosphate <=> 7,8-Dihydroneopterin. 7,8-Dihydroneopterin 3'-triphosphate + 3 H2O <=> 7,8-Dihydroneopterin + 3 Orthophosphate (R04620, EC 3.1.3.1). Catalysed by alkaline phosphatase D: JL100_018365, JL100_019305.
(7) 7,8-Dihydroneopterin <=> 6-(Hydroxymethyl)-7,8-dihydropterin. 7,8-Dihydroneopterin <=> Glycolaldehyde + 6-(Hydroxymethyl)-7,8-dihydropterin (R03504, EC 4.1.2.25). Catalysed by 7,8-dihydroneopterin aldolase/epimerase/oxygenase: folB (JL100_008660).
(8) 6-(Hydroxymethyl)-7,8-dihydropterin <=> 6-Hydroxymethyl-7,8-dihydropterin diphosphate. ATP + 6-(Hydroxymethyl)-7,8-dihydropterin <=> AMP + 6-Hydroxymethyl-7,8-dihydropterin diphosphate (R03503, EC 2.7.6.3). Catalysed by 2-amino-4-hydroxy-6-hydroxymethyldihydropteridine diphosphokinase: folK (JL100_011595).
(9) From the product of step 7: 6-(Hydroxymethyl)-7,8-dihydropterin <=> Dihydropteroate. 6-(Hydroxymethyl)-7,8-dihydropterin + 4-Aminobenzoate <=> Dihydropteroate + H2O (R03066, EC 2.5.1.15). Catalysed by dihydropteroate synthase: folP (JL100_010815).
(10) From the product of step 8: 6-Hydroxymethyl-7,8-dihydropterin diphosphate <=> Dihydropteroate. 6-Hydroxymethyl-7,8-dihydropterin diphosphate + 4-Aminobenzoate <=> Diphosphate + Dihydropteroate (R03067, EC 2.5.1.15). Catalysed by dihydropteroate synthase: folP.
(11) Dihydropteroate <=> Dihydrofolate. ATP + Dihydropteroate + L-Glutamate <=> ADP + Orthophosphate + Dihydrofolate (R02237, EC 6.3.2.12, 6.3.2.17). Catalysed by dihydrofolate synthase / folylpolyglutamate synthase: JL100_004925.
(12) Dihydrofolate <=> Tetrahydrofolate. Reaction R00936 or R00939. No gene is listed for this step.

Pentose phosphate pathway (Pentose phosphate cycle) (module M00004, partly present)
(1) beta-D-Glucose 6-phosphate <=> D-Glucono-1,5-lactone 6-phosphate. Reaction R02736 (zwf), as in step 1 of module M00008. Alternatively: beta-D-Glucose 6-phosphate + NAD+ <=> D-Glucono-1,5-lactone 6-phosphate + NADH + H+ (R10907, EC 1.1.1.363). Catalysed by glucose-6-phosphate 1-dehydrogenase: zwf.
(2) D-Glucono-1,5-lactone 6-phosphate <=> 6-Phospho-D-gluconate. Reaction R02035 (JL100_035320), as in step 2 of module M00008.
(3) 6-Phospho-D-gluconate <=> D-Ribulose 5-phosphate. Reaction R01528 or R10221. No gene is listed for this step.
(4) D-Ribulose 5-phosphate <=> D-Xylulose 5-phosphate. Reaction R01529 (rpe), as in step 13 of module M00165.
(5) From the product of step 3: D-Ribulose 5-phosphate <=> D-Ribose 5-phosphate. Reaction R01056 (rpiB), as in step 12 of module M00165.
(6) D-Ribose 5-phosphate + D-Xylulose 5-phosphate <=> Sedoheptulose 7-phosphate + D-Glyceraldehyde 3-phosphate. Reaction R01641 (tkt, JL100_031550, JL100_031555), as in step 11 of module M00165.
(7) Sedoheptulose 7-phosphate + D-Glyceraldehyde 3-phosphate <=> D-Erythrose 4-phosphate + D-Fructose 6-phosphate. Reaction R08575 (fsa), as in step 9 of module M00165.
(8) D-Erythrose 4-phosphate + D-Xylulose 5-phosphate <=> D-Fructose 6-phosphate + D-Glyceraldehyde 3-phosphate. Reaction R01067 (tkt, JL100_031550, JL100_031555), as in step 7 of module M00165.
(9) D-Fructose 6-phosphate <=> alpha-D-Glucose 6-phosphate. Reaction R13199 (pgi), as in step 2 of module M00001.
(10) alpha-D-Glucose 6-phosphate <=> beta-D-Glucose 6-phosphate (R02739, EC 5.3.1.9). Catalysed by glucose-6-phosphate isomerase: pgi.

Photorespiration (module M00532, partly present)
(1) D-Ribulose 1,5-bisphosphate <=> 2-Phosphoglycolate + 3-Phospho-D-glycerate. D-Ribulose 1,5-bisphosphate + Oxygen <=> 3-Phospho-D-glycerate + 2-Phosphoglycolate (R03140, EC 4.1.1.39). Catalysed by ribulose-bisphosphate carboxylase large chain: JL100_025775; ribulose-bisphosphate carboxylase small chain: JL100_025780.
(2) 2-Phosphoglycolate <=> Glycolate. 2-Phosphoglycolate + H2O <=> Glycolate + Orthophosphate (R01334, EC 3.1.3.18). Catalysed by phosphoglycolate phosphatase: gph (JL100_005055), JL100_006220, JL100_012190.
(3) Glycolate + Oxygen <=> Glyoxylate + Hydrogen peroxide (R00475, EC 1.1.3.15). Catalysed by glycolate dehydrogenase FAD-linked subunit: JL100_023365, JL100_032470; glycolate dehydrogenase FAD-binding subunit: glcE (JL100_023360), glcE (JL100_032465); glycolate dehydrogenase iron-sulfur subunit: glcF (JL100_023355), glcF (JL100_032460).
(4) Hydrogen peroxide => Oxygen. 2 Hydrogen peroxide <=> Oxygen + 2 H2O (R00009, EC 1.11.1.6). Catalysed by catalase: JL100_026210.
(5) From the product of step 3: Glyoxylate + L-Glutamate <=> 2-Oxoglutarate + Glycine. Glycine + 2-Oxoglutarate <=> Glyoxylate + L-Glutamate (R00372, EC 2.6.1.44). Catalysed by alanine-glyoxylate transaminase / serine-glyoxylate transaminase / serine-pyruvate transaminase: JL100_001905.
  Alternative to step 5: Glyoxylate <=> Glycine. L-Alanine + Glyoxylate <=> Pyruvate + Glycine (R00369, EC 2.6.1.44). Catalysed by alanine-glyoxylate transaminase / serine-glyoxylate transaminase / serine-pyruvate transaminase: JL100_001905.
(6) Glycine <=> L-Serine. Reaction R00945 (JL100_025645, JL100_026645), as in step 4 of module M00975.
(7) L-Serine + Glyoxylate <=> Hydroxypyruvate + Glycine (R00588, EC 2.6.1.45). Catalysed by alanine-glyoxylate transaminase / serine-glyoxylate transaminase / serine-pyruvate transaminase: JL100_001905.
(8) Hydroxypyruvate <=> D-Glycerate. D-Glycerate + NAD+ <=> Hydroxypyruvate + NADH + H+ (R01388, EC 1.1.1.26, 1.1.1.29, 1.1.1.81). Catalysed by glyoxylate reductase: JL100_029310; glycerate dehydrogenase: JL100_031525; glyoxylate/hydroxypyruvate reductase: JL100_024870. Alternatively: D-Glycerate + NADP+ <=> Hydroxypyruvate + NADPH + H+ (R01392, EC 1.1.1.79, 1.1.1.81). Catalysed by glyoxylate/hydroxypyruvate reductase: JL100_024870.
(9) D-Glycerate <=> 3-Phospho-D-glycerate. Reaction R01514. No gene is listed for this step.
(10) From the product of step 7: Glycine <=> Ammonia. Reaction R01221 (gcvPA, gcvPB, lpdA, gcvT, gcvH), as in step 4 of module M00621.

Cobalamin biosynthesis, anaerobic, uroporphyrinogen III => sirohydrochlorin => cobyrinate a,c-diamide (module M00924, partly present)
(1) Uroporphyrinogen III <=> Precorrin 2. Reaction R03194 (cysG, cobA), as in step 6 of module M00846.
(2) Precorrin 2 <=> Sirohydrochlorin. Reaction R03947 (cysG, JL100_026990), as in step 7 of module M00846.
(3) Sirohydrochlorin <=> Cobalt-sirohydrochlorin. Sirohydrochlorin + Cobalt ion <=> Cobalt-sirohydrochlorin + 2 H+ (R05807, EC 4.99.1.3). Catalysed by sirohydrochlorin cobaltochelatase: JL100_011095, JL100_027770.
(4) Cobalt-sirohydrochlorin <=> Cobalt-factor III. Cobalt-sirohydrochlorin + S-Adenosyl-L-methionine <=> Cobalt-factor III + S-Adenosyl-L-homocysteine (R05808, EC 2.1.1.151). Catalysed by precorrin-2/cobalt-factor-2 C20-methyltransferase: JL100_011080.
(5) Cobalt-factor III <=> Cobalt-precorrin 4. Reaction R11580. No gene is listed for this step.
(6) Cobalt-precorrin 4 <=> Cobalt-precorrin 5A. Cobalt-precorrin 4 + S-Adenosyl-L-methionine <=> Cobalt-precorrin 5A + S-Adenosyl-L-homocysteine (R05810, EC 2.1.1.271). Catalysed by precorrin-4/cobalt-precorrin-4 C11-methyltransferase: cobM (JL100_011065).
(7) Cobalt-precorrin 5A <=> Cobalt-precorrin 5B. Reaction R07772. No gene is listed for this step.
(8) Cobalt-precorrin 5B <=> Cobalt-precorrin 6. Reaction R07773. No gene is listed for this step.
(9) Cobalt-precorrin 6 <=> Cobalt-dihydro-precorrin 6. Cobalt-precorrin 6 + NADH + H+ <=> Cobalt-dihydro-precorrin 6 + NAD+ (R05812, EC 1.3.1.106). Catalysed by precorrin-6A/cobalt-precorrin-6A reductase: JL100_011060.
(10) Cobalt-dihydro-precorrin 6 <=> Cobalt-precorrin 7. Cobalt-dihydro-precorrin 6 + S-Adenosyl-L-methionine <=> Cobalt-precorrin 7 + S-Adenosyl-L-homocysteine + CO2 (R07774, EC 2.1.1.196). Catalysed by precorrin-6B C5,15-methyltransferase / cobalt-precorrin-6B C5,C15-methyltransferase: cbiE (JL100_011085).
(11) Cobalt-precorrin 7 <=> Cobalt-precorrin 8. Cobalt-precorrin 7 + S-Adenosyl-L-methionine <=> Cobalt-precorrin 8 + S-Adenosyl-L-homocysteine (R07775, EC 2.1.1.289). Catalysed by precorrin-6B C5,15-methyltransferase / cobalt-precorrin-6B C5,C15-methyltransferase: cbiE.
(12) Cobalt-precorrin 8 <=> Cobyrinate (R05814, EC 5.4.99.60). Catalysed by precorrin-8X/cobalt-precorrin-8 methylmutase: JL100_011090.
(13) Cobyrinate <=> Cob(II)yrinate a,c diamide. Cobyrinate + 2 L-Glutamine + 2 ATP + 2 H2O <=> Cob(II)yrinate a,c diamide + 2 L-Glutamate + 2 ADP + 2 Orthophosphate (R05815, EC 6.3.5.11). Catalysed by cobyrinic acid a,c-diamide synthase: JL100_011045.

KDO2-lipid A biosynthesis, Raetz pathway, LpxL-LpxM type (module M00060, partly present)
(1) UDP-N-acetyl-alpha-D-glucosamine <=> UDP-3-O-(3-hydroxytetradecanoyl)-N-acetylglucosamine. (3R)-3-Hydroxytetradecanoyl-[acyl-carrier protein] + UDP-N-acetyl-alpha-D-glucosamine <=> Acyl-carrier protein + UDP-3-O-(3-hydroxytetradecanoyl)-N-acetylglucosamine (R04567, EC 2.3.1.129). Catalysed by UDP-N-acetylglucosamine acyltransferase: lpxA (JL100_014465).
(2) UDP-3-O-(3-hydroxytetradecanoyl)-N-acetylglucosamine <=> UDP-3-O-(3-hydroxytetradecanoyl)-D-glucosamine. UDP-3-O-(3-hydroxytetradecanoyl)-N-acetylglucosamine + H2O <=> UDP-3-O-(3-hydroxytetradecanoyl)-D-glucosamine + Acetate (R04587, EC 3.5.1.108). Catalysed by UDP-3-O-[3-hydroxymyristoyl] N-acetylglucosamine deacetylase: lpxC (JL100_020785).
(3) UDP-3-O-(3-hydroxytetradecanoyl)-D-glucosamine <=> UDP-2,3-bis(3-hydroxytetradecanoyl)glucosamine. UDP-3-O-(3-hydroxytetradecanoyl)-D-glucosamine + (3R)-3-Hydroxytetradecanoyl-[acyl-carrier protein] <=> UDP-2,3-bis(3-hydroxytetradecanoyl)glucosamine + Acyl-carrier protein (R04550, EC 2.3.1.191). Catalysed by UDP-3-O-[3-hydroxymyristoyl] glucosamine N-acyltransferase: lpxD (JL100_014475).
(4) UDP-2,3-bis(3-hydroxytetradecanoyl)glucosamine <=> Lipid X. UDP-2,3-bis(3-hydroxytetradecanoyl)glucosamine + H2O <=> UMP + Lipid X (R04549, EC 3.6.1.54). Catalysed by UDP-2,3-diacylglucosamine hydrolase: lpxI (JL100_014460).
(5) UDP-2,3-bis(3-hydroxytetradecanoyl)glucosamine + Lipid X <=> Lipid A disaccharide. UDP-2,3-bis(3-hydroxytetradecanoyl)glucosamine + Lipid X <=> UDP + Lipid A disaccharide (R04606, EC 2.4.1.182). Catalysed by lipid-A-disaccharide synthase: lpxB (JL100_014455).
